Organism: Rattus norvegicus
Category: Metabolic

Summary:
A triglyceride (TG, triacylglycerol, TAG, or triacylglyceride) is an ester derived from glycerol and three fatty acids. Triglycerides are the main constituents of body fat in humans and other animals, as well as vegetable fat. They are also present in the blood to enable the bidirectional transference of adipose fat and blood glucose from the liver, and are a major component of human skin oils (Wikipedia). De novo biosynthesis of triglycerides is also known as the phosphatidic acid pathway, and it is mainly associated with the liver and adipose tissue. All membrane-localized enzymes are coloured dark green in the image. First, dihydroxyacetone phosphate (or glycerone phosphate) from glycolysis is used by the cytosolic enzyme glycerol-3-phosphate dehydrogenase [NAD(+)] to synthesize sn-glycerol 3-phosphate. Second, the mitochondrial outer membrane enzyme glycerol-3-phosphate acyltransferase esterifies an acyl-group to the sn-1 position of sn-glycerol 3-phosphate to form 1-acyl-sn-glycerol 3-phosphate (lysophosphatidic acid or LPA). The next three steps are localized to the endoplasmic reticulum membrane. The enzyme 1-acyl-sn-glycerol-3-phosphate acyltransferase converts LPA into phosphatidic acid (1,2-diacyl-sn-glycerol 3-phosphate) by esterifying an acyl-group to the sn-2 position of the glycerol backbone. Next, magnesium-dependent phosphatidate phosphatase catalyzes the conversion of phosphatidic acid into diacylglycerol. Last, the enzyme diacylglycerol O-acyltransferase synthesizes triacylglycerol from diacylglycerol and a fatty acyl-CoA.

Proteins:
Glycerol-3-phosphate dehydrogenase [NAD(+)] (Gpd1l, D3ZAP9); Glycerol-3-phosphate acyltransferase 2, mitochondrial (Gpat2, D3ZI76); 1-acylglycerol-3-phosphate O-acyltransferase 1; Lipin 2; Diacylglycerol O-acyltransferase 1 (Dgat1, Q9ERM3)

Metabolites:
Anteisoheneicosanoyl-CoA; Coenzyme A; DG(21:0/a-21:0/0:0); Dihydroxyacetone phosphate; Glycerol 3-phosphate; Heneicosanoyl-CoA; Hydrogen Ion; Isotetracosanoyl-CoA; LPA(21:0/0:0); NAD; NADH; PA(21:0/a-21:0); Phosphate; TG(21:0/a-21:0/i-24:0); Water

Reactions:
1. NADH + Dihydroxyacetone phosphate + Hydrogen Ion => NAD + Glycerol 3-phosphate; enzyme: Glycerol-3-phosphate dehydrogenase [NAD(+)], cytoplasmic (Gpd1l)
2. Heneicosanoyl-CoA + Glycerol 3-phosphate => Coenzyme A + LPA(21:0/0:0); enzyme: Glycerol-3-phosphate acyltransferase 2, mitochondrial (Gpat2)
3. Transport: LPA(21:0/0:0) [Mitochondrial Outer Membrane] => LPA(21:0/0:0) [Endoplasmic Reticulum Membrane]
4. Anteisoheneicosanoyl-CoA + LPA(21:0/0:0) => Coenzyme A + PA(21:0/a-21:0); enzyme: 1-acylglycerol-3-phosphate O-acyltransferase 1
5. PA(21:0/a-21:0) + Water => DG(21:0/a-21:0/0:0) + Phosphate; enzyme: Lipin 2
6. Isotetracosanoyl-CoA + DG(21:0/a-21:0/0:0) => Coenzyme A + TG(21:0/a-21:0/i-24:0); enzyme: Diacylglycerol O-acyltransferase (Dgat1)

Linked pathways:
Glycolysis via Dihydroxyacetone phosphate

Pathway: De Novo Triacylglycerol Biosynthesis TG(21:0/a-21:0/i-24:0) (SMP0105961, PW107002)